Methionine Metabolism in an organism or community that the file does not name
Subsystem of CA1 (SystemsBioinformatics/pub-data), a genome-scale metabolic model of an organism or community that the file does not name. It holds 13 reactions and 12 genes.
The model file names no subsystems; reactions are grouped by the subsystem or pathway that their identifiers have in BiGG, VMH, KEGG or MetaCyc, so a group may be only a fragment of its pathway.

1. Homoserine O trans acetylase (R_HSERTA), EC 2.3.1.31
   Acetyl-CoA + L-Homoserine ⇌ CoA + O Acetyl L homoserine  (cytosol)
   Genes: BP0047 and BP0048
   Note: BioCyc: META:HOMOSERINE-O-ACETYLTRANSFERASE-RXN
MetaNetX (MNX) Equation: MNXR3046
KEGG Reaction: R01776
RHEA: 13701;13702;13703;13704
UniPathway Reaction: UCR01776;UER00074

2. O acetylhomoserine  thiol  lyase (R_AHSERL2), EC 2.5.1.49
   O Acetyl L homoserine + Hydrogen sulfide → H+ + Acetate + L-Homocysteine  (cytosol)
   Genes: BP3528
   Note: BioCyc: META:ACETYLHOMOSER-CYS-RXN
MetaNetX (MNX) Equation: MNXR68325
KEGG Reaction: R01287
RHEA: 27822;27823;27824;27825
UniPathway Reaction: UCR01287;UER00079

3. Adenosylhomocysteinase (R_AHCi), EC 3.3.1.1
   H2O + S-Adenosyl-L-homocysteine ⇌ Adenosine + L-Homocysteine  (cytosol)
   Genes: BP3068
   Note: BioCyc: META:ADENOSYLHOMOCYSTEINASE-RXN
BioPath Reaction: RXN00127
MetaNetX (MNX) Equation: MNXR68320
KEGG Reaction: R00192
RHEA: 21708;21709;21710;21711
UniPathway Reaction: UCR00192;UER00076

4. Cystathionine beta synthase (R_CYSTS), EC 4.2.1.22
   L-Serine + L-Homocysteine → H2O + L-Cystathionine  (cytosol)
   Note: BioCyc: META:CYSTATHIONINE-BETA-SYNTHASE-RXN
BioPath Reaction: RXN01128
MetaNetX (MNX) Equation: MNXR68615
KEGG Reaction: R01290
RHEA: 10112;10113;10114;10115
UniPathway Reaction: UCR01290;UER00201

5. Cystathionine b-lyase (R_CYSTL), EC 4.4.1.8
   H2O + L-Cystathionine → Ammonium + Pyruvate + L-Homocysteine  (cytosol)
   Genes: BP0815
   Note: MetaNetX (MNX) Equation: MNXR81870

6. Methionine synthase (R_METS), EC 2.1.1.13
   5-Methyltetrahydrofolate + L-Homocysteine → H+ + L-Methionine + 5,6,7,8-Tetrahydrofolate  (cytosol)
   Genes: BP2543 or BP3594
   Note: BioPath Reaction: RXN00753
MetaNetX (MNX) Equation: MNXR69434
UniPathway Reaction: UCR00946;UER00081
RHEA: 11172;11173;11174;11175
KEGG Reaction: R00946

7. Methionine adenosyltransferase (R_METAT), EC 2.5.1.6
   ATP + H2O + L-Methionine → Phosphate + Diphosphate + S-Adenosyl-L-methionine  (cytosol)
   Genes: BP3071
   Note: BioCyc: META:S-ADENMETSYN-RXN
BioPath Reaction: RXN00344
MetaNetX (MNX) Equation: MNXR3487
KEGG Reaction: R00177
RHEA: 21080;21081;21082;21083
UniPathway Reaction: UCR00177;UER00080

8. Cytosine 5 methyltransferase (R_CYTOM), EC 2.1.1.37
   S-Adenosyl-L-methionine + Cytosine ⇌ H+ + S-Adenosyl-L-homocysteine + 5-Methylcytosine  (cytosol)

9. Methionine oxidation (spontaneous) (R_METOX1s)
   Hydrogen peroxide + L-Methionine → H2O + L-Methionine Sulfoxide  (cytosol)
   Genes: none (spontaneous)
   Note: MetaNetX (MNX) Equation: MNXR3493

10. L-methionine-S-oxide reductase (R_METSOXR1), EC 1.8.4.14
   Reduced thioredoxin + L-Methionine Sulfoxide → H2O + L-Methionine + Oxidized thioredoxin  (cytosol)
   Genes: BP1263 or BP1713 or BP3041
   Note: BioCyc: META:1.8.4.13-RXN;META:1.8.4.14-RXN
MetaNetX (MNX) Equation: MNXR83306
KEGG Reaction: R02025;R07606;R07608

11. Methionine oxidation 2 (spontaneous) (R_METOX2s)
   Hydrogen peroxide + L-Methionine → H2O + L-methionine-R-sulfoxide  (cytosol)
   Genes: none (spontaneous)
   Note: MetaNetX (MNX) Equation: MNXR69433

12. L-methionine-R-sulfoxide reductase (R_METSOXR2), EC 1.8.4.14
   Reduced thioredoxin + L-methionine-R-sulfoxide → H2O + L-Methionine + Oxidized thioredoxin  (cytosol)
   Genes: BP1263 or BP1713 or BP3041 or BP3564 or (BP1263 and BP3564) or (BP1713 and BP3564)
   Note: MetaNetX (MNX) Equation: MNXR83307

13. METS (R_METS_1), EC 2.1.1.13
   5-Methyltetrahydrofolate + L-Homocysteine → L-Methionine + 5,6,7,8-Tetrahydrofolate  (cytosol)
   Genes: BP2543 or BP3594
   Note: BioPath Reaction: RXN00753
MetaNetX (MNX) Equation: MNXR69434
UniPathway Reaction: UCR00946;UER00081
RHEA: 11172;11173;11174;11175
KEGG Reaction: R00946